The Consensus Genome-Scale Metabolic Model of Yeast (hongzhonglu/digital_cell_course): Transport [m, mm]
Organism: Saccharomyces cerevisiae S288C
6 reactions and 3 genes.

1. H+ transport, mitochondrion-mitochondrial membrane (r_3957)
   H+ [mitochondrion] <=> H+ [mitochondrial membrane]

2. glycerol 3-phosphate transport, mitochondrion-mitochondrial membrane (r_3958)
   glycerol 3-phosphate [mitochondrion] <=> glycerol 3-phosphate [mitochondrial membrane]

3. CMP transport, mitochondrion-mitochondrial membrane (r_3959)
   CMP [mitochondrion] <=> CMP [mitochondrial membrane]
   Genes: RIM2

4. CTP transport, mitochondrion-mitochondrial membrane (r_3960)
   CTP [mitochondrion] <=> CTP [mitochondrial membrane]
   Genes: RIM2

5. phosphate transport, mitochondrion-mitochondrial membrane (r_3961)
   phosphate [mitochondrion] <=> phosphate [mitochondrial membrane]
   Genes: PIC2 or MIR1

6. diphosphate transport, mitochondrion-mitochondrial membrane (r_3962)
   diphosphate [mitochondrion] <=> diphosphate [mitochondrial membrane]

Genes: RIM2, PIC2, MIR1